Tyrosine metabolism in Methyloversatilis universalis FAM5
Subsystem of EMBL GEMs Methyloversatilis universalis FAM5, a genome-scale metabolic model of Methyloversatilis universalis FAM5. It holds 3 reactions and 3 genes.
The model file names no subsystems; reactions are grouped by the subsystem or pathway that their identifiers have in BiGG, VMH, KEGG or MetaCyc, so a group may be only a fragment of its pathway.

1. 4 carboxy 2 hydroxymuconate 6 semialdehyde dehydrogenase (4C2HM6SADH), EC 1.2.1.60
   H2O + NAD+ + 2-Hydroxy-5-carboxymethylmuconate-Semialdehyde -> 2 H+ + NADH + 5-Carboxymethyl-2-hydroxymuconate  (cytosol)

2. 2-hydroxyhepta-2,4-diene-1,7-dioate isomerase (HHDDI)
   2-Hydroxyhepta-2-4-dienedioate <-> 2-Oxohept-3-ene-1,7-dioate  (cytosol)
   Genes: WP_008061520.1 or WP_008062038.1

3. 2-oxo-hept-3-ene-1,7-dioate hydratase (OHEDH), EC 4.2.1.-
   H2O + 2-Oxohept-3-ene-1,7-dioate -> 2,4-Dihydroxyhept-2-enedioate  (cytosol)
   Genes: WP_008064268.1